R_gnavus (DriesClose/Validation-PaRMMoSaHN): glucose and glucose-1-phosphate degradation
Organism: an organism or community that the file does not name
13 reactions and 4 genes.

1. ATP:D-glucose 6-phosphotransferase, EC 2.7.1.1, 2.7.1.2
   D-Glucose + ATP → H+ + ADP + D-glucose-6-phosphate  (cytosol)
   Genes: BPNJPA_02350 or BPNJPA_04840

2. alpha-D-Glucose 1-phosphate 1,6-phosphomutase, EC 5.4.2.2, 2.7.5.1
   Glucose-1-phosphate ⇌ D-glucose-6-phosphate  (cytosol)
   Genes: BPNJPA_02975

3. D-Ribose 1,5-phosphomutase, EC 5.4.2.7, 2.7.5.6
   Ribose 1-phosphate ⇌ ribose-5-phosphate  (cytosol)
   Genes: BPNJPA_00425 or BPNJPA_02975

4. D-Glucono-1,5-lactone lactonohydrolase, EC 3.1.1.17
   H2O + Gluconolactone → H+ + GLCN  (cytosol)

5. ATP:beta-D-glucose 6-phosphotransferase, EC 2.7.1.1, 2.7.1.2
   beta-D-Glucose + ATP → H+ + ADP + beta-D-Glucose 6-phosphate  (cytosol)
   Genes: BPNJPA_02350 or BPNJPA_04840

6. alpha-D-glucose 1,6-phosphomutase, EC 5.4.2.2, 2.7.5.1
   Glucose-1-phosphate ⇌ beta-D-Glucose 6-phosphate  (cytosol)
   Genes: BPNJPA_02975

7. L-Arabinono-1,5-lactone lactonohydrolase, EC 3.1.1.17
   H2O + L-Arabinono-1,5-lactone → H+ + L-Arabinonate  (cytosol)

8. L-Gulono-1,4-lactone lactonohydrolase, EC 3.1.1.17
   H2O + L-Gulonolactone ⇌ H+ + Gulonate  (cytosol)

9. alpha-D-Hexose 1-phosphate 1,6-phosphomutase, EC 5.4.2.2, 2.7.5.1
   alpha-D-Hexose 1-phosphate ⇌ alpha-D-Hexose 6-phosphate  (cytosol)
   Genes: BPNJPA_02975

10. epsilon-Caprolactone lactonohydrolase, EC 3.1.1.17
   H2O + 2-Oxepanone → H+ + 6-Hydroxyhexanoate  (cytosol)

11. L-Dehydroascorbate lactonohydrolase, EC 3.1.1.17
   H2O + Dehydroascorbate → 2,3-Dioxo-L-gulonate  (cytosol)

12. D-Ribose 1,5-phosphomutase, EC 5.4.2.7, 2.7.5.6
   Ribose 1-phosphate ⇌ alpha-D-Ribose 5-phosphate  (cytosol)
   Genes: BPNJPA_00425 or BPNJPA_02975

13. ATP:alpha-D-glucose 6-phosphotransferase, EC 2.7.1.1, 2.7.1.2
   ATP + ALPHA-D-GLUCOSE → H+ + ADP + 6-O-phosphonato-alpha-D-glucopyranose  (cytosol)
   Genes: BPNJPA_02350 or BPNJPA_04840